CMP-8-amino-3,8-dideoxy-D-manno-octulosonate biosynthesis in Phenylobacterium zucineum
Subsystem of Phenylobacterium-zucineum (paromita98/RECONSTRUCTION-OF-GENOME-SCALE-METABOLIC-MODEL), a genome-scale metabolic model of Phenylobacterium zucineum. It holds 3 reactions and 1 gene.

- D-Arabinose5-phosphate ⇌ D-Ribulose5-phosphate in the cytosol. D-arabinose-5-phosphate aldose-ketose-isomerase (EC 5.3.1.13), no gene assigned.
- H2O + Phosphoenolpyruvate + D-Arabinose5-phosphate → Phosphate + 3-Deoxy-D-manno-octulosonate8-phosphate in the cytosol. phosphoenolpyruvate:D-arabinose-5-phosphate C-(1-carboxyvinyl)transferase (phosphate-hydrolysing, 2-carboxy-2-oxoethyl-forming) (EC 2.5.1.55, 4.1.2.16), encoded by NC_011144_1_1834420_1833605.
- H2O + 3-Deoxy-D-manno-octulosonate8-phosphate → Phosphate + KDO in the cytosol. 3-Deoxy-D-manno-octulosonate-8-phosphate 8-phosphohydrolase (EC 3.1.3.45), no gene assigned.